Cardiolipin Biosynthesis CL(14:0/i-14:0/i-14:0/a-21:0) (PW204863)

Organism: Homo sapiens
Category: Metabolic

Summary:
Cardiolipin (CL) is an important component of the inner mitochondrial membrane where it constitutes about 20% of the total lipid composition. It is essential for the optimal function of numerous enzymes that are involved in mitochondrial energy metabolism (Wikipedia). Cardiolipin biosynthesis occurs mainly in the mitochondria, but there also exists an alternative synthesis route for CDP-diacylglycerol that takes place in the endoplasmic reticulum. This second route may supplement this pathway. All membrane-localized enzymes are coloured dark green in the image. First, dihydroxyacetone phosphate (or glycerone phosphate) from glycolysis is used by the cytosolic enzyme glycerol-3-phosphate dehydrogenase [NAD(+)] to synthesize sn-glycerol 3-phosphate. Second, the mitochondrial outer membrane enzyme glycerol-3-phosphate acyltransferase esterifies an acyl-group to the sn-1 position of sn-glycerol 3-phosphate to form 1-acyl-sn-glycerol 3-phosphate (lysophosphatidic acid or LPA). Third, the enzyme 1-acyl-sn-glycerol-3-phosphate acyltransferase converts LPA into phosphatidic acid (PA or 1,2-diacyl-sn-glycerol 3-phosphate) by esterifying an acyl-group to the sn-2 position of the glycerol backbone. PA is then transferred to the inner mitochondrial membrane to continue cardiolipin synthesis. Fourth, magnesium-dependent phosphatidate cytidylyltransferase catalyzes the conversion of PA into CDP-diacylglycerol. Fifth, CDP-diacylglycerol--glycerol-3-phosphate 3-phosphatidyltransferase synthesizes phosphatidylglycerophosphate (PGP). Sixth, phosphatidylglycerophosphatase and protein-tyrosine phosphatase dephosphorylates PGP to form phosphatidylglycerol (PG). Last, cardiolipin synthase catalyzes the synthesis of cardiolipin by transferring a phosphatidyl group from a second CDP-diacylglycerol to PG. It requires a divalent metal cation cofactor.

Reactions among these elements:
1. Dihydroxyacetone phosphate + NADH => Glycerol 3-phosphate + NAD; enzyme: Glycerol-3-phosphate dehydrogenase [NAD(+)], cytoplasmic (GPD1)
2. Tetradecanoyl-CoA  + Glycerol 3-phosphate => Coenzyme A + LysoPA(14:0/0:0); enzyme: Glycerol-3-phosphate acyltransferase (GPAM), glycerol-3-phosphate acyltransferase

Proteins:
Glycerol-3-phosphate dehydrogenase [NAD(+)], cytoplasmic (GPD1, P21695); 1-Acyl-sn-glycerol-3-phosphate acyltransferase epsilon (AGPAT5, Q9NUQ2); Phosphatidate cytidylyltransferase 2 (CDS2, O95674); CDP-diacylglycerol--glycerol-3-phosphate 3-phosphatidyltransferase, mitochondrial (PGS1, Q32NB8); Phosphatidylglycerophosphatase and protein-tyrosine phosphatase 1 (PTPMT1, Q8WUK0); Cardiolipin synthase (CRLS1, Q9UJA2); Glycerol-3-phosphate acyltransferase

Genes in the diagram:
GPAM

Metabolites:
CDP-DG(i-14:0/a-21:0); Coenzyme A; Cytidine monophosphate; Cytidine triphosphate; Dihydroxyacetone phosphate; Glycerol 3-phosphate; Hydrogen Ion; Isotetradecanoyl-CoA; LysoPA(14:0/0:0); NAD; NADH; PG(16:0/16:0); Phosphate; Pyrophosphate; Tetradecanoyl-CoA ; Water

References:
PMID 16678169, PMID 21173190, PMID 22409430, PMID 18238778, PMID 16460752